# Fatty acid metabolism - Arcanobacterium canis
KEGG pathway acas01212
Organism: Arcanobacterium canis (Prokaryotes > Bacteria > Actinomycetota > Arcanobacterium)
Genes are placed on KEGG's reference pathway by orthology. The organism may not use every step.
Class: Pathway map

## Fatty acid biosynthesis, elongation (module M00083, complete in this genome)
(1) Acetyl-[acyl-carrier protein] + Malonyl-[acyl-carrier protein] => Acetoacetyl-[acp]. Acetyl-[acyl-carrier protein] + Malonyl-[acyl-carrier protein] <=> Acetoacetyl-[acp] + CO2 + Acyl-carrier protein (R04355, EC 2.3.1.-). Catalysed by fatty acid synthase, bacteria type: P7079_02415.
(2) Acetoacetyl-[acp] => (3R)-3-Hydroxybutanoyl-[acyl-carrier protein]. (3R)-3-Hydroxybutanoyl-[acyl-carrier protein] + NADP+ <=> Acetoacetyl-[acp] + NADPH + H+ (R04533, EC 2.3.1.-). Catalysed by fatty acid synthase, bacteria type: P7079_02415.
(3) (3R)-3-Hydroxybutanoyl-[acyl-carrier protein] => But-2-enoyl-[acyl-carrier protein]. (3R)-3-Hydroxybutanoyl-[acyl-carrier protein] <=> But-2-enoyl-[acyl-carrier protein] + H2O (R04428, EC 2.3.1.-). Catalysed by fatty acid synthase, bacteria type: P7079_02415.
(4) But-2-enoyl-[acyl-carrier protein] => Butyryl-[acp]. Butyryl-[acp] + NAD+ <=> But-2-enoyl-[acyl-carrier protein] + NADH + H+ (R04429, EC 2.3.1.-). Catalysed by fatty acid synthase, bacteria type: P7079_02415.
(5) Butyryl-[acp] + Malonyl-[acyl-carrier protein] => 3-Oxohexanoyl-[acp]. Butyryl-[acp] + Malonyl-[acyl-carrier protein] <=> 3-Oxohexanoyl-[acp] + CO2 + Acyl-carrier protein (R04952, EC 2.3.1.-). Catalysed by fatty acid synthase, bacteria type: P7079_02415.
(6) 3-Oxohexanoyl-[acp] => (3R)-3-Hydroxyhexanoyl-[acyl-carrier protein]. (3R)-3-Hydroxyhexanoyl-[acyl-carrier protein] + NADP+ <=> 3-Oxohexanoyl-[acp] + NADPH + H+ (R04953, EC 2.3.1.-). Catalysed by fatty acid synthase, bacteria type: P7079_02415.
(7) (3R)-3-Hydroxyhexanoyl-[acyl-carrier protein] => trans-Hex-2-enoyl-[acp]. (3R)-3-Hydroxyhexanoyl-[acyl-carrier protein] <=> trans-Hex-2-enoyl-[acp] + H2O (R04954, EC 2.3.1.-). Catalysed by fatty acid synthase, bacteria type: P7079_02415.
(8) trans-Hex-2-enoyl-[acp] => Hexanoyl-[acp]. Hexanoyl-[acp] + NAD+ <=> trans-Hex-2-enoyl-[acp] + NADH + H+ (R04955, EC 2.3.1.-). Catalysed by fatty acid synthase, bacteria type: P7079_02415.
(9) Hexanoyl-[acp] + Malonyl-[acyl-carrier protein] => 3-Oxooctanoyl-[acp]. Hexanoyl-[acp] + Malonyl-[acyl-carrier protein] <=> 3-Oxooctanoyl-[acp] + CO2 + Acyl-carrier protein (R04957, EC 2.3.1.-). Catalysed by fatty acid synthase, bacteria type: P7079_02415.
(10) 3-Oxooctanoyl-[acp] => (3R)-3-Hydroxyoctanoyl-[acyl-carrier protein]. (3R)-3-Hydroxyoctanoyl-[acyl-carrier protein] + NADP+ <=> 3-Oxooctanoyl-[acp] + NADPH + H+ (R04536, EC 2.3.1.-). Catalysed by fatty acid synthase, bacteria type: P7079_02415.
(11) (3R)-3-Hydroxyoctanoyl-[acyl-carrier protein] => trans-Oct-2-enoyl-[acp]. (3R)-3-Hydroxyoctanoyl-[acyl-carrier protein] <=> trans-Oct-2-enoyl-[acp] + H2O (R04537, EC 2.3.1.-). Catalysed by fatty acid synthase, bacteria type: P7079_02415.
(12) trans-Oct-2-enoyl-[acp] => Octanoyl-[acp]. Octanoyl-[acp] + NAD+ <=> trans-Oct-2-enoyl-[acp] + NADH + H+ (R04958, EC 2.3.1.-). Catalysed by fatty acid synthase, bacteria type: P7079_02415.
(13) Octanoyl-[acp] + Malonyl-[acyl-carrier protein] => 3-Oxodecanoyl-[acp]. Octanoyl-[acp] + Malonyl-[acyl-carrier protein] <=> 3-Oxodecanoyl-[acp] + CO2 + Acyl-carrier protein (R04960, EC 2.3.1.-). Catalysed by fatty acid synthase, bacteria type: P7079_02415.
(14) 3-Oxodecanoyl-[acp] => (3R)-3-Hydroxydecanoyl-[acyl-carrier protein]. (3R)-3-Hydroxydecanoyl-[acyl-carrier protein] + NADP+ <=> 3-Oxodecanoyl-[acp] + NADPH (R04534, EC 2.3.1.-). Catalysed by fatty acid synthase, bacteria type: P7079_02415.
(15) (3R)-3-Hydroxydecanoyl-[acyl-carrier protein] => trans-Dec-2-enoyl-[acp]. (3R)-3-Hydroxydecanoyl-[acyl-carrier protein] <=> trans-Dec-2-enoyl-[acp] + H2O (R04535, EC 2.3.1.-). Catalysed by fatty acid synthase, bacteria type: P7079_02415.
(16) trans-Dec-2-enoyl-[acp] => Decanoyl-[acp]. Decanoyl-[acp] + NAD+ <=> trans-Dec-2-enoyl-[acp] + NADH + H+ (R04961, EC 2.3.1.-). Catalysed by fatty acid synthase, bacteria type: P7079_02415.
(17) Decanoyl-[acp] + Malonyl-[acyl-carrier protein] => 3-Oxododecanoyl-[acp]. Decanoyl-[acp] + Malonyl-[acyl-carrier protein] <=> 3-Oxododecanoyl-[acp] + CO2 + Acyl-carrier protein (R04963, EC 2.3.1.-). Catalysed by fatty acid synthase, bacteria type: P7079_02415.
(18) 3-Oxododecanoyl-[acp] => (3R)-3-Hydroxydodecanoyl-[acyl-carrier protein]. (3R)-3-Hydroxydodecanoyl-[acyl-carrier protein] + NADP+ <=> 3-Oxododecanoyl-[acp] + NADPH + H+ (R04964, EC 2.3.1.-). Catalysed by fatty acid synthase, bacteria type: P7079_02415.
(19) (3R)-3-Hydroxydodecanoyl-[acyl-carrier protein] => trans-Dodec-2-enoyl-[acp]. (3R)-3-Hydroxydodecanoyl-[acyl-carrier protein] <=> trans-Dodec-2-enoyl-[acp] + H2O (R04965, EC 2.3.1.-). Catalysed by fatty acid synthase, bacteria type: P7079_02415.
(20) trans-Dodec-2-enoyl-[acp] => Dodecanoyl-[acyl-carrier protein]. Dodecanoyl-[acyl-carrier protein] + NAD+ <=> trans-Dodec-2-enoyl-[acp] + NADH + H+ (R04724, EC 2.3.1.-). Catalysed by fatty acid synthase, bacteria type: P7079_02415.
(21) Dodecanoyl-[acyl-carrier protein] + Malonyl-[acyl-carrier protein] => 3-Oxotetradecanoyl-[acp]. Dodecanoyl-[acyl-carrier protein] + Malonyl-[acyl-carrier protein] <=> 3-Oxotetradecanoyl-[acp] + CO2 + Acyl-carrier protein (R04726, EC 2.3.1.-). Catalysed by fatty acid synthase, bacteria type: P7079_02415.
(22) 3-Oxotetradecanoyl-[acp] => (3R)-3-Hydroxytetradecanoyl-[acyl-carrier protein]. (3R)-3-Hydroxytetradecanoyl-[acyl-carrier protein] + NADP+ <=> 3-Oxotetradecanoyl-[acp] + NADPH + H+ (R04566, EC 2.3.1.-). Catalysed by fatty acid synthase, bacteria type: P7079_02415.
(23) (3R)-3-Hydroxytetradecanoyl-[acyl-carrier protein] => trans-Tetradec-2-enoyl-[acp]. (3R)-3-Hydroxytetradecanoyl-[acyl-carrier protein] <=> trans-Tetradec-2-enoyl-[acp] + H2O (R04568, EC 2.3.1.-). Catalysed by fatty acid synthase, bacteria type: P7079_02415.
(24) trans-Tetradec-2-enoyl-[acp] => Tetradecanoyl-[acp]. Tetradecanoyl-[acp] + NAD+ <=> trans-Tetradec-2-enoyl-[acp] + NADH + H+ (R04966, EC 2.3.1.-). Catalysed by fatty acid synthase, bacteria type: P7079_02415.
(25) Tetradecanoyl-[acp] + Malonyl-[acyl-carrier protein] => 3-Oxohexadecanoyl-[acp]. Tetradecanoyl-[acp] + Malonyl-[acyl-carrier protein] <=> 3-Oxohexadecanoyl-[acp] + CO2 + Acyl-carrier protein (R04968, EC 2.3.1.-). Catalysed by fatty acid synthase, bacteria type: P7079_02415.
(26) 3-Oxohexadecanoyl-[acp] => (3R)-3-Hydroxypalmitoyl-[acyl-carrier protein]. (3R)-3-Hydroxypalmitoyl-[acyl-carrier protein] + NADP+ <=> 3-Oxohexadecanoyl-[acp] + NADPH + H+ (R04543, EC 2.3.1.-). Catalysed by fatty acid synthase, bacteria type: P7079_02415.
(27) (3R)-3-Hydroxypalmitoyl-[acyl-carrier protein] => trans-Hexadec-2-enoyl-[acp]. (3R)-3-Hydroxypalmitoyl-[acyl-carrier protein] <=> trans-Hexadec-2-enoyl-[acp] + H2O (R04544, EC 2.3.1.-). Catalysed by fatty acid synthase, bacteria type: P7079_02415.
(28) trans-Hexadec-2-enoyl-[acp] => Hexadecanoyl-[acp]. Hexadecanoyl-[acp] + NAD+ <=> trans-Hexadec-2-enoyl-[acp] + NADH + H+ (R04969, EC 2.3.1.-). Catalysed by fatty acid synthase, bacteria type: P7079_02415.

## Fatty acid biosynthesis, initiation (module M00082, partly present)
(1) Acetyl-CoA => Malonyl-CoA. ATP + Acetyl-CoA + HCO3- <=> ADP + Orthophosphate + Malonyl-CoA (R00742, EC 6.4.1.2). Catalysed by acetyl-CoA/propionyl-CoA/long-chain acyl-CoA carboxylase, biotin carboxylase, biotin carboxyl carrier protein: P7079_02405.
(2) Malonyl-CoA => Malonyl-[acyl-carrier protein]. Malonyl-CoA + Acyl-carrier protein <=> CoA + Malonyl-[acyl-carrier protein] (R01626, EC 2.3.1.-). Catalysed by fatty acid synthase, bacteria type: P7079_02415.
(3) From the substrate of step 1: Acetyl-CoA => Acetyl-[acyl-carrier protein]. Acetyl-CoA + Acyl-carrier protein <=> CoA + Acetyl-[acyl-carrier protein] (R01624, EC 2.3.1.-). Catalysed by fatty acid synthase, bacteria type: P7079_02415.
(4) Acetyl-[acyl-carrier protein] + Malonyl-[acyl-carrier protein] => Acetoacetyl-[acp]. Reaction R04355 (P7079_02415), as in step 1 of module M00083.

## Further reactions
- Hexadecanoic acid => Palmitoyl-CoA. ATP + Hexadecanoic acid + CoA <=> AMP + Palmitoyl-CoA + Diphosphate (R01280, EC 6.2.1.3). Catalysed by long-chain-fatty-acid---CoA ligase: P7079_02960, P7079_05680.
- Hexadecanoyl-[acp] => 3-Oxostearoyl-[acp]. Hexadecanoyl-[acp] + Malonyl-[acyl-carrier protein] <=> 3-Oxostearoyl-[acp] + Acyl-carrier protein + CO2 (R07762, EC 2.3.1.-). Catalysed by fatty acid synthase, bacteria type: P7079_02415.
- 3-Oxostearoyl-[acp] => (3R)-3-Hydroxyoctadecanoyl-[acyl-carrier protein]. 3-Oxostearoyl-[acp] + NADPH + H+ <=> (3R)-3-Hydroxyoctadecanoyl-[acyl-carrier protein] + NADP+ (R07763, EC 2.3.1.-). Catalysed by fatty acid synthase, bacteria type: P7079_02415.
- (3R)-3-Hydroxyoctadecanoyl-[acyl-carrier protein] => (2E)-Octadecenoyl-[acp]. (3R)-3-Hydroxyoctadecanoyl-[acyl-carrier protein] <=> (2E)-Octadecenoyl-[acp] + H2O (R07764, EC 2.3.1.-). Catalysed by fatty acid synthase, bacteria type: P7079_02415.
- (2E)-Octadecenoyl-[acp] => Octadecanoyl-[acyl-carrier protein]. (2E)-Octadecenoyl-[acp] + NADH + H+ <=> Octadecanoyl-[acyl-carrier protein] + NAD+ (R07765, EC 2.3.1.-). Catalysed by fatty acid synthase, bacteria type: P7079_02415.
- Hexadecanoyl-[acp] => Palmitoyl-CoA. Hexadecanoyl-[acp] + CoA <=> Palmitoyl-CoA + Acyl-carrier protein (R10700, EC 2.3.1.-). Catalysed by fatty acid synthase, bacteria type: P7079_02415.

## Modules complete in this genome
- beta-Oxidation, acyl-CoA synthesis (M00086)
- Fatty acid biosynthesis, elongation (M00083)
